One subsystem of Path2Models BMID000000142450, a genome-scale metabolic model of Lactococcus garvieae (strain Lg2): 3 reactions and 4 genes.
The model assigns no subsystems; reactions are grouped by the KEGG pathway of their KEGG reaction, so a group may be only a fragment of its pathway. Arrows are two-way because the pipeline did not curate directions.

reaction | equation | compartment | EC | gene rule | PMID
D-alanine:D-alanine ligase (ADP-forming) | H(+) + D-alanyl-D-alanine + ADP + phosphate <-> 2 D-alanine zwitterion + ATP | intracellular | 6.3.2.4 | LCGL_0213 | -
alanine racemase | D-alanine zwitterion <-> L-alanine zwitterion | intracellular | 5.1.1.1 | LCGL_0580 | -
D-Alanine:poly(ribitol phosphate) ligase (AMP-forming) | H(+) + diphosphate(3-) + AMP + O-D-alanyl-poly(ribitol phosphate) <-> D-alanine zwitterion + poly(ribitol phosphate) + ATP | intracellular | 6.1.1.13 | LCGL_1081 or LCGL_1083 | -

Subsystem: D-Alanine metabolism